Cardiolipin Biosynthesis CL(20:3(11Z,14Z,17Z)/18:2(9Z,12Z)/22:5(4Z,7Z,10Z,13Z,16Z)/22:6(4Z,7Z,10Z,13Z,16Z,19Z)) (SMP0242818)

Organism: Homo sapiens
Category: Metabolite Pathway / Metabolic

Summary
Cardiolipin (CL) is an important component of the inner mitochondrial membrane where it constitutes about 20% of the total lipid composition. It is essential for the optimal function of numerous enzymes that are involved in mitochondrial energy metabolism (Wikipedia). Cardiolipin biosynthesis occurs mainly in the mitochondria, but there also exists an alternative synthesis route for CDP-diacylglycerol that takes place in the endoplasmic reticulum. This second route may supplement this pathway. All membrane-localized enzymes are coloured dark green in the image. First, dihydroxyacetone phosphate (or glycerone phosphate) from glycolysis is used by the cytosolic enzyme glycerol-3-phosphate dehydrogenase [NAD(+)] to synthesize sn-glycerol 3-phosphate. Second, the mitochondrial outer membrane enzyme glycerol-3-phosphate acyltransferase esterifies an acyl-group to the sn-1 position of sn-glycerol 3-phosphate to form 1-acyl-sn-glycerol 3-phosphate (lysophosphatidic acid or LPA). Third, the enzyme 1-acyl-sn-glycerol-3-phosphate acyltransferase converts LPA into phosphatidic acid (PA or 1,2-diacyl-sn-glycerol 3-phosphate) by esterifying an acyl-group to the sn-2 position of the glycerol backbone. PA is then transferred to the inner mitochondrial membrane to continue cardiolipin synthesis. Fourth, magnesium-dependent phosphatidate cytidylyltransferase catalyzes the conversion of PA into CDP-diacylglycerol. Fifth, CDP-diacylglycerol--glycerol-3-phosphate 3-phosphatidyltransferase synthesizes phosphatidylglycerophosphate (PGP). Sixth, phosphatidylglycerophosphatase and protein-tyrosine phosphatase dephosphorylates PGP to form phosphatidylglycerol (PG). Last, cardiolipin synthase catalyzes the synthesis of cardiolipin by transferring a phosphatidyl group from a second CDP-diacylglycerol to PG. It requires a divalent metal cation cofactor.

Reactions among these elements
1. Dihydroxyacetone phosphate + NADH => Glycerol 3-phosphate + NAD; catalysed by Glycerol-3-phosphate dehydrogenase [NAD(+)], cytoplasmic (GPD1)

Proteins
Glycerol-3-phosphate dehydrogenase [NAD(+)], cytoplasmic (GPD1, P21695); 1-Acyl-sn-glycerol-3-phosphate acyltransferase epsilon (AGPAT5, Q9NUQ2); Phosphatidate cytidylyltransferase 2 (CDS2, O95674); CDP-diacylglycerol--glycerol-3-phosphate 3-phosphatidyltransferase, mitochondrial (PGS1, Q32NB8); Phosphatidylglycerophosphatase and protein-tyrosine phosphatase 1 (PTPMT1, Q8WUK0); Cardiolipin synthase (CRLS1, Q9UJA2); Glycerol-3-phosphate acyltransferase

Genes in the diagram
GPAM

Metabolites
CDP-DG(22:5(4Z,7Z,10Z,13Z,16Z)/22:6(4Z,7Z,10Z,13Z,16Z,19Z)); Coenzyme A; Cytidine monophosphate; Cytidine triphosphate; Dihydroxyacetone phosphate; Eicosatrienoyl-CoA; Glycerol 3-phosphate; Hydrogen Ion; Linoleoyl-CoA; NAD; NADH; PG(16:0/16:0); Phosphate; Pyrophosphate; Water

References
PMID 16678169, PMID 21173190, PMID 22409430, PMID 18238778, PMID 24549054, PMID 7772607, PMID 14702039, PMID 17974005